Methane metabolism in Coxiella burnetii
Subsystem of 777.26 (emmamglass/PATHGENN), a genome-scale metabolic model of Coxiella burnetii. It holds 9 reactions and 12 genes.
The model file names no subsystems; reactions are grouped by the subsystem or pathway that their identifiers have in BiGG, VMH, KEGG or MetaCyc, so a group may be only a fragment of its pathway.
The model names genes by KEGG entries, such as cbu:CBU_0513. These are probably homologs, not this organism's own genes.

1. Fructose-Bisphosphate Aldolase, Putative, EC 4.1.2.13
   Glycerone-phosphate + Glyceraldehyde3-phosphate <=> D-fructose-1,6-bisphosphate  (cytosol)
   Genes: cbu:CBU_0513 or cbu:CBU_1778

2. Fructose-1,6-Bisphosphatase, Putative / D-Fructose-1,6-Bisphosphate 1-Phosphohydrolase, Putative / Fbpase, Putative, EC 3.1.3.11
   H2O + D-fructose-1,6-bisphosphate <=> D-fructose-6-phosphate + Phosphate  (cytosol)
   Genes: cbu:CBU_0513

3. Phosphofructokinase, EC 2.7.1.11
   ATP + D-fructose-6-phosphate <=> ADP + H+ + D-fructose-1,6-bisphosphate  (cytosol)
   Genes: cbu:CBU_1273 or cbu:CBU_0341

4. Formate dehydrogenase (NADP+), EC 1.17.1.10, 1.2.1.43
   NADP + Formate => NADPH + CO2  (cytosol)
   Genes: chy:CHY_0733

5. (2R)-O-phospho-3-sulfolactate sulfo-lyase, EC 4.4.1.19
   (2R)-Phosphosulfolactate <=> Phosphoenolpyruvate + Sulfite  (cytosol)
   Genes: meye:TL18_05470 or bsol:FSW04_04285 or meb:Abm4_0691

6. L-glutamate:coenzyme gamma-F420-2 (ADP-forming), EC 6.3.2.32
   Coenzyme F420 + ATP + L-Glutamate => 5-O-({[(2S)-1-{[(1S)-1-carboxylato-4-{[(1S)-1-carboxylato-4-{[(1S)-1,3-dicarboxylatopropyl]amino}-4-oxobutyl]amino}-4-oxobutyl]amino}-1-oxopropan-2-yl]oxy}phosphinato)-1-deoxy-1-(8-hydroxy-2,4-dioxo-2H-pyrimido[4,5-b]quinolin-3-id-10(4H)-yl)-D-ribitol + ADP + Phosphate + H+  (cytosol)
   Genes: mzh:Mzhil_0669

7. (R)-2-phospho-3-sulfolactate phosphohydrolase, EC 3.1.3.71
   (2R)-Phosphosulfolactate + H2O => (2R)-3-Sulfolactate + Phosphate  (cytosol)
   Genes: cbs:COXBURSA331_A1552

8. Methylamine:L-glutamate N-methyltransferase, EC 2.1.1.21
   Methanamine + L-Glutamate <=> N-Methyl-L-glutamate + NH3  (cytosol)
   Genes: tkm:TK90_1518

9. 5,10-methylenetetrahydromethanopterin:glycine hydroxymethyltransferase, EC 2.1.2.-, 2.1.2.1
   H4MPT + L-Serine <=> 5,10-Methylenetetrahydromethanopterin + H2O + Glycine  (cytosol)
   Genes: cbu:CBU_1419

Genes: cbu:CBU_0513, cbu:CBU_1778, chy:CHY_0733, meye:TL18_05470, bsol:FSW04_04285, meb:Abm4_0691, mzh:Mzhil_0669, cbu:CBU_1273, cbu:CBU_0341, cbs:COXBURSA331_A1552, tkm:TK90_1518, cbu:CBU_1419